Phenylalanine metabolism in Sarcina nov ERR2221241
Subsystem of AGORA2 Sarcina nov ERR2221241, a genome-scale metabolic model of Sarcina nov ERR2221241, version 2.01. It holds 7 reactions and 7 genes.

- D-Erythrose 4-phosphate + H2O + Phosphoenolpyruvate → 2-Dehydro-3-deoxy-D-arabino-heptonate 7-phosphate + phosphate in the cytosol. 3-deoxy-D-arabino-heptulosonate 7-phosphate synthetase (EC 4.1.2.15), encoded by unknown genes and ERR2221241.contigs.RAST.CDS.1541.
- 2-Dehydro-3-deoxy-D-arabino-heptonate 7-phosphate → 3-Dehydroquinate + phosphate in the cytosol. 3-dehydroquinate synthase (EC 4.2.3.4), encoded by ERR2221241.contigs.RAST.CDS.1542.
- 3-Dehydroquinate → 3-Dehydroshikimate + H2O in the cytosol. 3-dehydroquinate dehydratase, irreversible (EC 4.2.1.10), encoded by ERR2221241.contigs.RAST.CDS.1548.
- 3-Dehydroshikimate + H+ + NADPH ⇌ NADP+ + Shikimate in the cytosol. shikimate dehydrogenase (EC 1.1.1.25), encoded by ERR2221241.contigs.RAST.CDS.1546.
- ATP + Shikimate → ADP + H+ + Shikimate 5-phosphate in the cytosol. shikimate kinase (EC 2.7.1.71), encoded by ERR2221241.contigs.RAST.CDS.1547.
- Phosphoenolpyruvate + Shikimate 5-phosphate ⇌ 5-O-(1-Carboxyvinyl)-3-phosphoshikimate + phosphate in the cytosol. 3-phosphoshikimate 1-carboxyvinyltransferase (EC 2.5.1.19), encoded by ERR2221241.contigs.RAST.CDS.1543.
- 5-O-(1-Carboxyvinyl)-3-phosphoshikimate → chorismate + phosphate in the cytosol. chorismate synthase (EC 4.2.3.5), encoded by ERR2221241.contigs.RAST.CDS.1544.